One subsystem of AGORA 1.03 Ruminococcus albus 7 = DSM 20455, a genome-scale metabolic model of Ruminococcus albus 7 = DSM 20455: 11 reactions and 11 genes.

- apoprotein + Coenzyme A -> acyl carrier protein + proton + adenosine 3,5-bismonophosphate(4-) in the cytosol. acyl-carrier protein synthase (EC 2.7.8.7), encoded by g.242552.CDS.1709 or g.242552.CDS.1880.
- 2-Dehydropantoate <-> 3-methyl-2-oxobutanoate + formaldehyde in the cytosol. 2 dehydropantoate formaldehyde lyase 3 methyl 2 oxobutanoate forming, encoded by g.242552.CDS.104.
- 3-methyl-2-oxobutanoate + Water + 5,10-Methylenetetrahydrofolate -> 2-Dehydropantoate + 5,6,7,8-Tetrahydrofolate in the cytosol. 3-methyl-2-oxobutanoate hydroxymethyltransferase (EC 2.1.2.11), encoded by 697329.5.peg.3815.
- 2-Dehydropantoate + proton + Nicotinamide adenine dinucleotide phosphate - reduced <-> Nicotinamide adenine dinucleotide phosphate + (R)-Pantoate in the cytosol. 2 dehydropantoate 2 reductase, encoded by g.242552.CDS.3599.
- beta-alanine + ATP + (R)-Pantoate -> AMP + proton + (R)-Pantothenate + Diphosphate in the cytosol. pantothenate synthase (EC 6.3.2.1), encoded by 697329.5.peg.3816.
- ATP + (R)-Pantothenate -> D-4-Phosphopantothenate + ADP + proton in the cytosol. Pantothenate Kinase (EC 2.7.1.33), encoded by 697329.5.peg.1468.
- D-4-Phosphopantothenate + ATP + L-cysteine -> N-((R)-4-Phosphopantothenoyl)-L-cysteine + AMP + proton + Diphosphate in the cytosol. Phosphopantothenate-Cysteine Ligase (EC 6.3.2, 6.3.2.5), encoded by 697329.5.peg.1998.
- N-((R)-4-Phosphopantothenoyl)-L-cysteine + proton -> carbon dioxide + Pantetheine 4-phosphate in the cytosol. Phosphopantothenoylcysteine Decarboxylase (EC 4.1.1.36), encoded by 697329.5.peg.1998.
- ATP + proton + Pantetheine 4-phosphate -> Dephospho-CoA + Diphosphate in the cytosol. Phosphopantetheine Adenylyltransferase (Ec 2.7.7.3), encoded by 697329.5.peg.823.
- ATP + Dephospho-CoA -> ADP + Coenzyme A + proton in the cytosol. Dephospho Coenzyme A Kinase (EC 2.7.1.24), encoded by 697329.5.peg.872.
- D-4-Phosphopantothenate + CTP + L-cysteine -> N-((R)-4-Phosphopantothenoyl)-L-cysteine + CMP + proton + Diphosphate in the cytosol. (R)-4-Phosphopantothenate:L-Cysteine Ligase Ec:6.3.2.5, encoded by g.242552.CDS.2155.

Genes: g.242552.CDS.104, g.242552.CDS.1709, g.242552.CDS.1880, 697329.5.peg.872, g.242552.CDS.3599, 697329.5.peg.3815, 697329.5.peg.3816, 697329.5.peg.1468, 697329.5.peg.1998, 697329.5.peg.823, g.242552.CDS.2155

Subsystem: CoA synthesis